mbry_add_from_modelseed_3_2 (xinlia/BuildGEM): Propanoate metabolism
Organism: Methylocystis bryophila
7 reactions.
The model file names no subsystems; reactions are grouped by the subsystem or pathway that their identifiers have in BiGG, VMH, KEGG or MetaCyc, so a group may be only a fragment of its pathway.

1. (S)-methylmalonyl-CoA carboxy-lyase (propanoyl-CoA-forming), EC 4.1.1.41, 4.1.1.94, 7.2.4.3
   H+ + D-methylmalonyl-CoA → CO2 + Propionyl-CoA  (cytosol)

2. propanoyl-CoA:phosphate propanoyltransferase, EC 2.3.1.-, 2.3.1.222, 2.3.1.8
   Phosphate + Propionyl-CoA ⇌ Propionyl phosphate + CoA  (cytosol)

3. ATP:propanoate phosphotransferase, EC 2.7.2.1, 2.7.2.15
   ATP + Propionate ⇌ ADP + Propionyl phosphate  (cytosol)

4. Propionyladenylate:CoA propionyltransferase, EC 6.2.1.1, 6.2.1.17
   Propionyladenylate + CoA ⇌ AMP + H+ + Propionyl-CoA  (cytosol)

5. lactoyl-CoA:propanoate CoA-transferase, EC 2.8.3.-, 2.8.3.1
   Lactoyl-CoA + Propionate ⇌ Propionyl-CoA + L-Lactate  (cytosol)

6. ATP:propanoate adenylyltransferase, EC 6.2.1.1, 6.2.1.17
   ATP + Propionate ⇌ PPi + Propionyladenylate  (cytosol)

7. Acetoacetyl-CoA:acetate CoA-transferase, EC 2.8.3.-, 2.8.3.8
   Acetate + Acetoacetyl-CoA ⇌ Acetyl-CoA + Acetoacetate  (cytosol)